Arginine and proline metabolism in Acetivibrio thermocellus DSM 1313
Subsystem of Clostridium_thermocellum_DSM_1313_SEED_model (marcelo-nd/bacarena_DF), a genome-scale metabolic model of Acetivibrio thermocellus DSM 1313. It holds 21 reactions and 17 genes.
The model file names no subsystems; reactions are grouped by the subsystem or pathway that their identifiers have in BiGG, VMH, KEGG or MetaCyc, so a group may be only a fragment of its pathway.

- H2O + H+ + Creatinine <=> NH3 + N-Methylhydantoin in the cytosol_0. Creatinine iminohydrolase (EC 3.5.4.1, 3.5.4.21), encoded by fig|637887.3.peg.2310.
- NH3 + 2,5-Dioxopentanoate => H2O + H+ + 1-Pyrroline-4-hydroxy-2-carboxylate in the cytosol_0. 1-Pyrroline-4-hydroxy-2-carboxylate aminohydrolase (decyclizing) (EC 3.5.4.22), encoded by fig|637887.3.peg.2312.
- H2O + NADP + gamma-glutamyl-gamma-butyraldehyde => NADPH + 2 H+ + gamma-Glutamyl-GABA in the cytosol_0. gamma-glutamyl-gamma aminobutyric acid dehydrogenase (EC 1.2.1.-), encoded by fig|637887.3.peg.1373.
- 2-Oxoglutarate + N-Acetylornithine <=> L-Glutamate + 2-Acetamido-5-oxopentanoate in the cytosol_0. N2-Acetyl-L-ornithine:2-oxoglutarate aminotransferase (EC 2.6.1.11), encoded by fig|637887.3.peg.2793.
- ATP + L-Glutamate <=> ADP + L-Glutamyl 5-phosphate in the cytosol_0. ATP:L-glutamate 5-phosphotransferase (EC 2.7.2.11), encoded by fig|637887.3.peg.2659.
- NADPH + H+ + L-Glutamyl 5-phosphate => NADP + Phosphate + L-Glutamate5-semialdehyde in the cytosol_0. L glutamate 5 semialdehyde NADP 5 oxidoreductase phosphorylating (EC 1.2.1.41), encoded by fig|637887.3.peg.2143.
- L-Glutamate5-semialdehyde => H2O + H+ + 1-Pyrroline-5-carboxylate in the cytosol_0. L-glutamate 5-semialdehyde dehydratase (spontaneous), encoded by unknown gene.
- NADP + L-Proline <=> NADPH + 2 H+ + 1-Pyrroline-5-carboxylate in the cytosol_0. L-Proline:NADP+ 5-oxidoreductase (EC 1.5.1.2), encoded by fig|637887.3.peg.1682.
- NAD + L-Proline <=> NADH + 2 H+ + 1-Pyrroline-5-carboxylate in the cytosol_0. L-Proline:NAD+ 5-oxidoreductase (EC 1.5.1.2), encoded by fig|637887.3.peg.1682.
- Acetyl-CoA + L-Glutamate => CoA + H+ + N-Acetyl-L-glutamate in the cytosol_0. Acetyl-CoA:L-glutamate N-acetyltransferase (EC 2.3.1.1), encoded by fig|637887.3.peg.2335.
- L-Glutamate + N-Acetylornithine <=> Ornithine + N-Acetyl-L-glutamate in the cytosol_0. N2-Acetyl-L-ornithine:L-glutamate N-acetyltransferase (EC 2.3.1.35), encoded by fig|637887.3.peg.2335.
- Ornithine + H+ => CO2 + Putrescine in the cytosol_0. L ornithine carboxy lyase putrescine forming (EC 4.1.1.17), encoded by fig|637887.3.peg.1668.
- Ornithine + Carbamoylphosphate => Phosphate + H+ + Citrulline in the cytosol_0. Carbamoyl-phosphate:L-ornithine carbamoyltransferase (EC 2.1.3.3), encoded by fig|637887.3.peg.2796.
- ATP + N-Acetyl-L-glutamate <=> ADP + n-acetylglutamyl-phosphate in the cytosol_0. ATP:N-acetyl-L-glutamate 5-phosphotransferase (EC 2.7.2.8), encoded by fig|637887.3.peg.2791 or fig|637887.3.peg.2791.
- NADPH + H+ + n-acetylglutamyl-phosphate => NADP + Phosphate + 2-Acetamido-5-oxopentanoate in the cytosol_0. N acetyl L glutamate 5 semialdehyde NADP 5 oxidoreductase phosphrylating (EC 1.2.1.38), encoded by fig|637887.3.peg.2790.
- H2O + 4-Guanidinobutanamide => NH3 + 4-Guanidinobutanoate in the cytosol_0. 4-Guanidinobutanamide amidohydrolase (EC 3.5.1.4), encoded by fig|637887.3.peg.3262.
- L-Arginine + H+ => CO2 + Agmatine in the cytosol_0. L arginine carboxy lyase agmatine forming (EC 4.1.1.19), encoded by fig|637887.3.peg.2830 or fig|637887.3.peg.635.
- H2O + Agmatine => Urea + Putrescine in the cytosol_0. Agmatine amidinohydrolase (EC 3.5.3.11), encoded by fig|637887.3.peg.1657.
- H2O + NADP + 4-Aminobutanal => NADPH + 2 H+ + GABA in the cytosol_0. 4-Aminobutyraldehyde:NAD+ oxidoreductase (EC 1.2.1.3), encoded by fig|637887.3.peg.3183.
- H2O + NAD + 4-Aminobutanal => NADH + 2 H+ + GABA in the cytosol_0. 4-aminobutanal:NAD+ 1-oxidoreductase (EC 1.2.1.-, 1.2.1.19, 1.2.1.3), encoded by fig|637887.3.peg.3183 or fig|637887.3.peg.1373.
- H2O + NAD + gamma-glutamyl-gamma-butyraldehyde => NADH + 2 H+ + gamma-Glutamyl-GABA in the cytosol_0. rxn05126 (EC 1.2.1.-), encoded by fig|637887.3.peg.1373.